# Cardiolipin Biosynthesis CL(i-13:0/i-15:0/i-15:0/i-15:0) (SMP0058034, PW058959)

Organism: Homo sapiens
Category: Disease

## Reactions and transport
1. NADH + Dihydroxyacetone phosphate + Hydrogen Ion => NAD + Glycerol 3-phosphate; enzyme: Glycerol-3-phosphate dehydrogenase [NAD(+)], cytoplasmic (GPD1)
2. Isotridecanoyl-CoA + Glycerol 3-phosphate => Coenzyme A + LPA(i-13:0/0:0); enzyme: Glycerol-3-phosphate acyltransferase 1, mitochondrial (GPAM)
3. LPA(i-13:0/0:0) + Isopentadecanoyl-CoA => Coenzyme A + PA(i-13:0/i-15:0); enzyme: 1-acyl-sn-glycerol-3-phosphate acyltransferase epsilon (AGPAT5)
4. PA(i-13:0/i-15:0) + Cytidine triphosphate => CDP-DG(i-13:0/i-15:0) + Pyrophosphate; enzyme: Phosphatidate cytidylyltransferase 2 (CDS2); EC 2.7.7.41
5. CDP-DG(i-13:0/i-15:0) + Glycerol 3-phosphate => Cytidine monophosphate + PGP(i-13:0/i-15:0); enzyme: CDP-diacylglycerol--glycerol-3-phosphate 3-phosphatidyltransferase, mitochondrial (PGS1); EC 2.7.8.5
6. Water + PGP(i-13:0/i-15:0) => PG(i-13:0/i-15:0) + Phosphate; enzyme: Phosphatidylglycerophosphatase and protein-tyrosine phosphatase 1 (PTPMT1)
7. PG(i-13:0/i-15:0) + CDP-DG(i-15:0/i-15:0) => Cytidine monophosphate + CL(i-13:0/i-15:0/i-15:0/i-15:0); enzyme: Cardiolipin synthase (CRLS1)

## Linked pathways
Glycolysis via Dihydroxyacetone phosphate

## Proteins
Phosphatidate cytidylyltransferase 2 (CDS2, O95674); Cardiolipin synthase (CRLS1, Q9UJA2); CDP-diacylglycerol--glycerol-3-phosphate 3-phosphatidyltransferase, mitochondrial (PGS1, Q32NB8); Glycerol-3-phosphate acyltransferase 1, mitochondrial (GPAM, Q9HCL2); Glycerol-3-phosphate dehydrogenase [NAD(+)], cytoplasmic (GPD1, P21695); Phosphatidylglycerophosphatase and protein-tyrosine phosphatase 1 (PTPMT1, Q8WUK0); 1-acyl-sn-glycerol-3-phosphate acyltransferase epsilon (AGPAT5, Q9NUQ2)

## Metabolites
CDP-DG(i-13:0/i-15:0); CDP-DG(i-15:0/i-15:0); CL(i-13:0/i-15:0/i-15:0/i-15:0); Coenzyme A; Cytidine monophosphate; Cytidine triphosphate; Dihydroxyacetone phosphate; Glycerol 3-phosphate; Hydrogen Ion; Isopentadecanoyl-CoA; Isotridecanoyl-CoA; LPA(i-13:0/0:0); NAD; NADH; PA(i-13:0/i-15:0); PG(i-13:0/i-15:0); PGP(i-13:0/i-15:0); Phosphate; Pyrophosphate; Water

## Description
Cardiolipin (CL) is an important component of the inner mitochondrial membrane where it constitutes about 20% of the total lipid composition. It is essential for the optimal function of numerous enzymes that are involved in mitochondrial energy metabolism. (Wikipedia) Cardiolipin biosynthesis occurs mainly in the mitochondria, but there also exists an alternative synthesis route for CDP-diacylglycerol that takes place in the endoplasmic reticulum. This second route may supplement this pathway. All membrane-localized enzymes are coloured dark green in the image. First, dihydroxyacetone phosphate (or glycerone phosphate) from glycolysis is used by the cytosolic enzyme glycerol-3-phosphate dehydrogenase [NAD(+)] to synthesize sn-glycerol 3-phosphate. Second, the mitochondrial outer membrane enzyme glycerol-3-phosphate acyltransferase esterifies an acyl-group to the sn-1 position of sn-glycerol 3-phosphate to form 1-acyl-sn-glycerol 3-phosphate (lysophosphatidic acid or LPA). Third, the enzyme 1-acyl-sn-glycerol-3-phosphate acyltransferase converts LPA into phosphatidic acid (PA or 1,2-diacyl-sn-glycerol 3-phosphate) by esterifying an acyl-group to the sn-2 position of the glycerol backbone. PA is then transferred to the inner mitochondrial membrane to continue cardiolipin synthesis. Fourth, magnesium-dependent phosphatidate cytidylyltransferase catalyzes the conversion of PA into CDP-diacylglycerol. Fifth, CDP-diacylglycerol--glycerol-3-phosphate 3-phosphatidyltransferase synthesizes phosphatidylglycerophosphate (PGP). Sixth, phosphatidylglycerophosphatase and protein-tyrosine phosphatase dephosphorylates PGP to form phosphatidylglycerol (PG). Last, cardiolipin synthase catalyzes the synthesis of cardiolipin by transferring a phosphatidyl group from a second CDP-diacylglycerol to PG. It requires a divalent metal cation cofactor. Newly synthesized cardiolipins undergo remodeling, a process carried out by the enzyme tafazzin. A mutated tafazzin gene disrupts this post-synthetic remodeling and causes Barth syndrome (BTHS), an X-linked human disease (PMID: 16973164). BTHS patients seem to lack acyl specificity and consequently, many potential cardiolipin species can exist (PMID: 16226238).

## References
PMID 16678169, PMID 21173190, PMID 22409430, PMID 18238778, PMID 16460752, PMID 24549054, PMID 7772607, PMID 14702039, PMID 17974005